Cell Envelope Biosynthesis in an organism or community that the file does not name
Subsystem of CS_bin_14_pep (JianfengLiu1/Biohydrogen_GEMs_iMeta), a genome-scale metabolic model of an organism or community that the file does not name. It holds 38 reactions and 17 genes.
The model file names no subsystems; reactions are grouped by the subsystem or pathway that their identifiers have in BiGG, VMH, KEGG or MetaCyc, so a group may be only a fragment of its pathway.

reaction | equation | compartment | EC | gene rule | PMID
ALAALAr: D-alanine-D-alanine ligase (reversible) | 2 D-Alanine + ATP ⇌ ADP + D-Alanyl-D-alanine + H+ + Phosphate | cytosol | 6.3.2.4 | CS_bin_14_GM000870 | -
UGMDDS: UDP-N-acetylmuramoyl-L-alanyl-D-glutamyl-meso-2,6-diaminopimeloyl-D-alanyl-D-alanine synthetase | D-Alanyl-D-alanine + ATP + UDP-N-acetylmuramoyl-L-alanyl-D-gamma-glutamyl-meso-2,6-diaminopimelate → ADP + H+ + Phosphate + UDP-N-acetylmuramoyl-L-alanyl-D-glutamyl-meso-2,6-diaminopimeloyl-D-alanyl-D-alanine | cytosol | 6.3.2.10 | CS_bin_14_GM000232 | -
PAPPT3: Phospho-N-acetylmuramoyl-pentapeptide-transferase (meso-2,6-diaminopimelate) | Undecaprenyl phosphate + UDP-N-acetylmuramoyl-L-alanyl-D-glutamyl-meso-2,6-diaminopimeloyl-D-alanyl-D-alanine → Undecaprenyl-diphospho-N-acetylmuramoyl-L-alanyl-D-glutamyl-meso-2,6-diaminopimeloyl-D-alanyl-D-alanine + UMP | cytosol | 2.7.8.13 | CS_bin_14_GM000231 | -
UAGPT3: UDP-N-acetylglucosamine-N-acetylmuramyl-(pentapeptide)pyrophosphoryl-undecaprenol N-acetylglucosamine transferase | UDP-N-acetyl-D-glucosamine + Undecaprenyl-diphospho-N-acetylmuramoyl-L-alanyl-D-glutamyl-meso-2,6-diaminopimeloyl-D-alanyl-D-alanine → H+ + Undecaprenyl-diphospho-N-acetylmuramoyl-(N-acetylglucosamine)-L-ala-D-glu-meso-2,6-diaminopimeloyl-D-ala-D-ala + UDP | cytosol | 2.4.1.227 | CS_bin_14_GM001244 | -
FACOAL100t2pp: Fatty-acid-CoA ligase (decanoate transport via vectoral Co-A coupling) | ATP [cytosol] + Coenzyme A [cytosol] + Decanoate (n-C10:0) [periplasm] + H+ [periplasm] → AMP [cytosol] + Decanoyl-CoA (n-C10:0CoA) [cytosol] + H+ [cytosol] + Diphosphate [cytosol] | several | - | CS_bin_14_GM000854 | -
FACOAL120t2pp: Fatty-acid-CoA ligase (dodecanoate transport via vectoral Co-A coupling) | ATP [cytosol] + Coenzyme A [cytosol] + Dodecanoate (n-C12:0) [periplasm] + H+ [periplasm] → AMP [cytosol] + Dodecanoyl-CoA (n-C12:0CoA) [cytosol] + H+ [cytosol] + Diphosphate [cytosol] | several | - | CS_bin_14_GM000854 | -
FACOAE120: Fatty-acid-CoA thioesterase (dodecanoate) | Dodecanoyl-CoA (n-C12:0CoA) + H2O → Coenzyme A + Dodecanoate (n-C12:0) + H+ | cytosol | 3.1.2.2 | - | -
AACPS7: Acyl-[acyl-carrier-protein] synthetase  (n-C12:0) | Acyl carrier protein + ATP + Dodecanoate (n-C12:0) → AMP + Dodecanoyl-ACP (n-C12:0ACP) + Diphosphate | cytosol | 6.2.1. | - | -
FACOAL140t2pp: Fatty-acid-CoA ligase (tetradecanoate transport via vectoral Co-A coupling) | ATP [cytosol] + Coenzyme A [cytosol] + H+ [periplasm] + Tetradecanoate (n-C14:0) [periplasm] → AMP [cytosol] + H+ [cytosol] + Diphosphate [cytosol] + Tetradecanoyl-CoA (n-C14:0CoA) [cytosol] | several | - | CS_bin_14_GM000854 | -
FACOAE140: Fatty-acid-CoA thioesterase (tetradecanoate) | H2O + Tetradecanoyl-CoA (n-C14:0CoA) → Coenzyme A + H+ + Tetradecanoate (n-C14:0) | cytosol | 3.1.2.2 | - | -
FACOAL141t2pp: Fatty-acid-CoA ligase (tetradecenoate transport via vectoral Co-A coupling) | ATP [cytosol] + Coenzyme A [cytosol] + H+ [periplasm] + Tetradecenoate (n-C14:1) [periplasm] → AMP [cytosol] + H+ [cytosol] + Diphosphate [cytosol] + Tetradecenoyl-CoA (n-C14:1CoA) [cytosol] | several | - | CS_bin_14_GM000854 | -
FACOAE141: Fatty-acid-CoA thioesterase (tetradecenoate) | H2O + Tetradecenoyl-CoA (n-C14:1CoA) → Coenzyme A + H+ + Tetradecenoate (n-C14:1) | cytosol | - | - | -
AACPS2: Acyl-[acyl-carrier-protein] synthetase  (n-C14:1) | Acyl carrier protein + ATP + Tetradecenoate (n-C14:1) → AMP + Diphosphate + Cis-tetradec-7-enoyl-[acyl-carrier protein] (n-C14:1) | cytosol | 6.2.1.20 | - | -
FACOAL160t2pp: Fatty-acid-CoA ligase (hexadecanoate transport via vectoral Co-A coupling) | ATP [cytosol] + Coenzyme A [cytosol] + H+ [periplasm] + Hexadecanoate (n-C16:0) [periplasm] → AMP [cytosol] + H+ [cytosol] + Palmitoyl-CoA (n-C16:0CoA) [cytosol] + Diphosphate [cytosol] | several | - | CS_bin_14_GM000854 | -
FACOAE160: Fatty-acid-CoA thioesterase (hexadecanoate) | H2O + Palmitoyl-CoA (n-C16:0CoA) → Coenzyme A + H+ + Hexadecanoate (n-C16:0) | cytosol | 3.1.2.2, 3.1.2.22 | - | -
FACOAL161t2pp: Fatty-acid-CoA ligase (hexadecenoate transport via vectoral Co-A coupling) | ATP [cytosol] + Coenzyme A [cytosol] + H+ [periplasm] + Hexadecenoate (n-C16:1) [periplasm] → AMP [cytosol] + H+ [cytosol] + Hexadecenoyl-CoA (n-C16:1CoA) [cytosol] + Diphosphate [cytosol] | several | - | CS_bin_14_GM000854 | -
FACOAE161: Fatty-acid-CoA thioesterase (hexadecenoate) | H2O + Hexadecenoyl-CoA (n-C16:1CoA) → Coenzyme A + H+ + Hexadecenoate (n-C16:1) | cytosol | - | - | -
AACPS4: Acyl-[acyl-carrier-protein] synthetase  (n-C16:1) | Acyl carrier protein + ATP + Hexadecenoate (n-C16:1) → AMP + Cis-hexadec-9-enoyl-[acyl-carrier protein] (n-C16:1) + Diphosphate | cytosol | - | - | -
FACOAL180t2pp: Fatty-acid-CoA ligase (octadecanoate transport via vectoral Co-A coupling) | ATP [cytosol] + Coenzyme A [cytosol] + H+ [periplasm] + Octadecanoate (n-C18:0) [periplasm] → AMP [cytosol] + H+ [cytosol] + Diphosphate [cytosol] + Stearoyl-CoA (n-C18:0CoA) [cytosol] | several | - | CS_bin_14_GM000854 | -
FACOAE180: Fatty-acid-CoA thioesterase (octadecanoate) | H2O + Stearoyl-CoA (n-C18:0CoA) → Coenzyme A + H+ + Octadecanoate (n-C18:0) | cytosol | 3.1.2.2 | - | -
FACOAL181t2pp: Fatty-acid-CoA ligase (octadecenoate transport via vectoral Co-A coupling) | ATP [cytosol] + Coenzyme A [cytosol] + H+ [periplasm] + Octadecenoate (n-C18:1) [periplasm] → AMP [cytosol] + H+ [cytosol] + Octadecenoyl-CoA (n-C18:1CoA) [cytosol] + Diphosphate [cytosol] | several | - | CS_bin_14_GM000854 | -
FACOAL60t2pp: Fatty-acid-CoA ligase (hexanoate transport via vectoral Co-A coupling) | ATP [cytosol] + Coenzyme A [cytosol] + H+ [periplasm] + Hexanoate (n-C6:0) [periplasm] → AMP [cytosol] + H+ [cytosol] + Hexanoyl-CoA (n-C6:0CoA) [cytosol] + Diphosphate [cytosol] | several | - | CS_bin_14_GM000854 | -
FACOAL80t2pp: Fatty-acid-CoA ligase (octanoate transport via vectoral Co-A coupling) | ATP [cytosol] + Coenzyme A [cytosol] + H+ [periplasm] + Octanoate (n-C8:0) [periplasm] → AMP [cytosol] + H+ [cytosol] + Octanoyl-CoA (n-C8:0CoA) [cytosol] + Diphosphate [cytosol] | several | - | CS_bin_14_GM000854 | -
G1PACT: Glucosamine-1-phosphate N-acetyltransferase | Acetyl-CoA + D-Glucosamine 1-phosphate → N-Acetyl-D-glucosamine 1-phosphate + Coenzyme A + H+ | cytosol | 2.3.1.157, 2.3.1.4 | CS_bin_14_GM000834 | -
UAGDP: UDP-N-acetylglucosamine diphosphorylase | N-Acetyl-D-glucosamine 1-phosphate + H+ + UTP → Diphosphate + UDP-N-acetyl-D-glucosamine | cytosol | 2.7.7.23 | CS_bin_14_GM000834 | -
UAGCVT: UDP-N-acetylglucosamine 1-carboxyvinyltransferase | Phosphoenolpyruvate + UDP-N-acetyl-D-glucosamine → Phosphate + UDP-N-acetyl-3-O-(1-carboxyvinyl)-D-glucosamine | cytosol | 2.5.1.7 | CS_bin_14_GM000703 or CS_bin_14_GM001161 | -
UAPGR: UDP-N-acetylenolpyruvoylglucosamine reductase | H+ + Nicotinamide adenine dinucleotide phosphate - reduced + UDP-N-acetyl-3-O-(1-carboxyvinyl)-D-glucosamine → Nicotinamide adenine dinucleotide phosphate + UDP-N-acetylmuramate | cytosol | 1.3.1.98 | CS_bin_14_GM000704 | -
UAMAS: UDP-N-acetylmuramoyl-L-alanine synthetase | L-Alanine + ATP + UDP-N-acetylmuramate → ADP + H+ + Phosphate + UDP-N-acetylmuramoyl-L-alanine | cytosol | 6.3.2.8 | CS_bin_14_GM000705 | -
UAMAGS: UDP-N-acetylmuramoyl-L-alanyl-D-glutamate synthetase | ATP + D-Glutamate + UDP-N-acetylmuramoyl-L-alanine → ADP + H+ + Phosphate + UDP-N-acetylmuramoyl-L-alanyl-D-glutamate | cytosol | 6.3.2.9 | - | -
UAAGDS: UDP-N-acetylmuramoyl-L-alanyl-D-glutamyl-meso-2,6-diaminopimelate synthetase | Meso-2,6-Diaminoheptanedioate + ATP + UDP-N-acetylmuramoyl-L-alanyl-D-glutamate → ADP + H+ + Phosphate + UDP-N-acetylmuramoyl-L-alanyl-D-gamma-glutamyl-meso-2,6-diaminopimelate | cytosol | 6.3.2.13 | - | -
GALUi: UTP-glucose-1-phosphate uridylyltransferase (irreversible) | D-Glucose 1-phosphate + H+ + UTP → Diphosphate + UDPglucose | cytosol | 2.7.7.64, 2.7.7.9 | CS_bin_14_GM000416 or CS_bin_14_GM000757 | -
GF6PTA: Glutamine-fructose-6-phosphate transaminase | D-Fructose 6-phosphate + L-Glutamine → D-Glucosamine 6-phosphate + L-Glutamate | cytosol | 2.6.1.16 | CS_bin_14_GM000607 | -
PGAMT: Phosphoglucosamine mutase | D-Glucosamine 1-phosphate ⇌ D-Glucosamine 6-phosphate | cytosol | 5.4.2.10 | CS_bin_14_GM000605 or CS_bin_14_GM001043 | -
GLUR: Glutamate racemase | D-Glutamate ⇌ L-Glutamate | cytosol | 5.1.1.3 | CS_bin_14_GM000940 | -
UDCPDP: Undecaprenyl-diphosphatase | H2O + Undecaprenyl diphosphate → H+ + Phosphate + Undecaprenyl phosphate | cytosol | - | - | -
GDPMNP: GDP-mannose phyrophosphatase | GDP-D-mannose + H2O → GMP + 2 H+ + D-Mannose 1-phosphate | cytosol | 3.6.1.-, 3.6.1.21 | - | -
MAN1PT2: Mannose-1-phosphate guanylyltransferase (GDP) | GDP + H+ + D-Mannose 1-phosphate → GDP-D-mannose + Phosphate | cytosol | 2.7.7.22 | CS_bin_14_GM001044 | -
Boundary reactions, extracellular space, leaves the system: Undecaprenyl phosphate.